AGORA2 Escherichia coli 4 0967, a genome-scale metabolic model of Escherichia coli 4 0967: subsystems with one or two reactions

Zeatin biosynthesis
1. 2-Isopentenyl-diphosphate:ATP delta2-isopentenyltransferase (2IPDPIPT)
   ATP + Dimethylallyl diphosphate + proton <=> Isopentenyladenosine-5-triphosphate + Diphosphate  (cytosol)
   Genes: EC40967_RS07045 or WP_000764733.1
2. 2-Isopentenyl-diphosphate:ADP delta2-isopentenyltransferase (IPDPIPT)
   ADP + Dimethylallyl diphosphate + proton <=> Isopnetenyladenosine-5-diphosphate + Diphosphate  (cytosol)
   Genes: WP_000764733.1 or EC40967_RS07045

Toluene degradation
1. (3S)-3-Hydroxyacyl-CoA:NAD+ oxidoreductase (3HACOAOR)
   (Hydroxymethylphenyl)succinyl-CoA + Nicotinamide adenine dinucleotide <=> Benzoylsuccinyl-CoA + proton + Nicotinamide adenine dinucleotide - reduced  (cytosol)
   Genes: EC40967_RS03550 or EC40967_RS12515
2. 4-Carboxymethyl-4-methylbut-2-en-1,4-olide methylmutase (CMMBMM)
   4-Methylmuconolactone <=> 3-Methylmuconolactone  (cytosol)
   Genes: WP_001295318.1

Carbon fixation pathways in prokaryotes
1. 3-Hydroxypropionyl-CoA hydro-lyase (3HPCOAHL)
   3-hydroxypropanoyl-CoA(4-) <=> Water + acryloyl-CoA(4-)  (cytosol)
   Genes: (EC40967_RS12515 or EC40967_RS03550) or (WP_001069467.1 or EC40967_RS17760)

Glycine, serine and threonine metabolism
1. 2-Aminobut-2-enoate aminohydrolase (spontaneous) (ABAH)
   2-Aminobut-2-enoate + Water <=> 2-Oxobutanoate + Ammonium  (cytosol)
   Genes: EC40967_RS00650

Atrazine degradation
1. biuret amidohydrolase (BUAMDH)
   Biuret + Water <=> Allophanate + Ammonium  (cytosol)
   Genes: EC40967_RS06510 or WP_000114984.1
2. Biuret amidohydrolase (BURTADH)
   Biuret + Water + proton <=> Carbon dioxide + Ammonium + Urea  (cytosol)
   Genes: WP_000114984.1 or EC40967_RS06510

Transport, extracellular
1. Benzamide diffusion extracellular to periplasm (BZAMtex)
   Benzamide [extracellular space] <=> Benzamide [periplasm]

C5-branched dibasic acid metabolism
1. (3S)-citryl-CoA oxaloacetate-lyase (acetyl-CoA-forming) (CCOAOAAL)
   (3S)-Citryl-CoA <=> Acetyl-CoA + proton + Oxaloacetate  (cytosol)
   Genes: EC40967_RS29120 or WP_000478706.1

Oxidative phosphorylation
1. Cytochrome c peroxidase (CCP), EC 1.11.1.5
   2 Ferrocytochrome C + Hydrogen peroxide + 2 proton => 2 Ferricytochrome c + 2 Water  (cytosol)
   Genes: WP_000784823.1
2. Inorganic Diphosphatase (PPA), EC 3.6.1.1
   Water + Diphosphate => proton + 2 hydrogenphosphate  (cytosol)
   Genes: WP_000055072.1 or EC40967_RS18670

Steroid metabolism
1. 3alpha,7alpha,24-trihydroxy-5beta-cholestanoyl-CoA oxidoreductase (NAD) (CE5166OR)
   25(S)-trihydroxycoprostanoyl-CoA + Nicotinamide adenine dinucleotide <=> 3a,7a-Dihydroxy-5b-24-oxocholestanoyl-CoA + proton + Nicotinamide adenine dinucleotide - reduced  (cytosol)
   Genes: EC40967_RS12515 or EC40967_RS03550
2. 11-Deoxycorticosterone ketol-isomerase (DOCTNKI)
   11-deoxycorticosterone <=> 20-Hydroxy-3-oxopregn-4-en-21-al  (cytosol)
   Genes: WP_000724137.1 or EC40967_RS14950

Biosynthesis of siderophore group nonribosomal peptides
1. isochorismatase (ICHORT), EC 3.3.2.1
   Water + Isochorismate => 2,3-Dihydro-2,3-dihydroxybenzoate + Pyruvate  (cytosol)
   Genes: EC40967_RS23330
2. 2,3-dihydro-2,3-dihydroxybenzoate dehydrogenase (DHBD), EC 1.3.1.28
   2,3-Dihydro-2,3-dihydroxybenzoate + Nicotinamide adenine dinucleotide <=> 2,3-Dihydroxybenzoate + proton + Nicotinamide adenine dinucleotide - reduced  (cytosol)
   Genes: EC40967_RS23335

Polyketide sugar unit biosynthesis
1. CDP-4-dehydro-3,6-dideoxy-D-glucose:NAD+ 3-oxydoreductase (DHDDOGOR)
   CDP-4-dehydro-3-6-dideoxy-D-glucose + Water + Nicotinamide adenine dinucleotide <=> CDP-4-dehydro-6-deoxy-D-glucose + proton + Nicotinamide adenine dinucleotide - reduced  (cytosol)
   Genes: WP_000643332.1
2. CDP-4-dehydro-3,6-dideoxy-D-glucose:NADP+ 3-oxydoreductase (DHDGOR)
   CDP-4-dehydro-3-6-dideoxy-D-glucose + Water + Nicotinamide adenine dinucleotide phosphate <=> CDP-4-dehydro-6-deoxy-D-glucose + proton + Nicotinamide adenine dinucleotide phosphate - reduced  (cytosol)
   Genes: WP_000643332.1

Nicotine degradation
1. 2,3-Dimethylmalate pyruvate-lyase (DMMPL)
   2,3-Dimethylmalate <=> Propionate + Pyruvate  (cytosol)
   Genes: WP_000639996.1
2. Methylitaconate delta2-delta3-isomerase (MACNTDI)
   Methylitaconate <=> 2,3-Dimethylmaleate  (cytosol)
   Genes: WP_000151582.1

Primary amine metabolism
1. NADH:trimethylamine-N-oxide oxidoreductase, irreversible (FTMAORi)
   Flavin adenine dinucleotide oxidized + Water + trimethylamine => Flavin adenine dinucleotide reduced + proton + Trimethylamine N-oxide  (cytosol)
   Genes: EC40967_RS00420 or EC40967_RS28145
2. NADH:trimethylamine-N-oxide oxidorductase, irreversible (NTMAORi)
   2 proton + Nicotinamide adenine dinucleotide - reduced + Trimethylamine N-oxide => Water + Nicotinamide adenine dinucleotide + trimethylamine  (cytosol)
   Genes: EC40967_RS00420 or EC40967_RS28145

Diterpenoid biosynthesis
1. (Gibberellin-9),2-oxoglutarate:oxygen oxidoreductase (3beta-hydroxylating) (G92OGLUOR)
   2-Oxoglutarate + Gibberellin A9 + O2 <=> Carbon dioxide + Gibberellin A4 + Succinate  (cytosol)
   Genes: WP_000004049.1
2. (Gibberellin-20),2-oxoglutarate:oxygen oxidoreductase (3beta-hydroxylating) (GOGOR)
   2-Oxoglutarate + Gibberellin 20 + O2 => Carbon dioxide + Gibberellin 1 + Succinate  (cytosol)
   Genes: WP_000004049.1

Heparan sulfate degradation
1. B-galactosidase (Lactulose) (GALASE_LACTL)
   Water + Lactulose => D-Fructose + D-Galactose  (cytosol)
   Genes: 869687.5.1478_12.peg or 869687.5.4298_12.peg

tRNA Charging
1. glutamyl-tRNA reductase (GLUTRR), EC 1.2.1.70
   L-Glutamyl-tRNA(Glu) + proton + Nicotinamide adenine dinucleotide phosphate - reduced => L-Glutamate 1-semialdehyde + Nicotinamide adenine dinucleotide phosphate + tRNA (Glu)  (cytosol)
   Genes: EC40967_RS27615 or WP_000173200.1
2. Glutamyl-tRNA synthetase (GLUTRS), EC 6.1.1.17
   ATP + L-glutamate + tRNA (Glu) => AMP + L-Glutamyl-tRNA(Glu) + Diphosphate  (cytosol)
   Genes: EC40967_RS12755

Glycosphingolipid metabolism
1. Beta-Galactosidase (HMR_0819), EC 3.2.1.23
   gibberellin A1(1-) + Water => GA2 + D-Galactose  (cytosol)
   Genes: EC40967_RS21820

Arachidonic acid metabolism
1. Glutathione Peroxidase (HMR_0960), EC 1.11.1.9
   5(S)-HPETE(1-) + 2 Reduced glutathione => 5(S)-HETE + Oxidized glutathione + Water  (cytosol)
   Genes: WP_001154187.1 or EC40967_RS17020

Bile acid synthesis
1. Propanoyl Coenzyme A C-Acyltransferase cytosolic (HMR_1710c)
   3a,7a-Dihydroxy-5b-24-oxocholestanoyl-CoA + Coenzyme A => chenodeoxycholoyl coenzyme a + Propanoyl-CoA  (cytosol)
   Genes: WP_001342766.1 or EC40967_RS21810
2. Alcohol Dehydrogenase Bile Acid Biosynthesis (r0739)
   Nicotinamide adenine dinucleotide + 5beta-cholestane-3alpha,7alpha,26-triol <=> proton + Nicotinamide adenine dinucleotide - reduced + 3alpha,7alpha-dihydroxy-5beta-cholestan-26-al  (cytosol)
   Genes: WP_000855625.1 or EC40967_RS04890 or EC40967_RS26370 or EC40967_RS21725 or EC40967_RS19140 or EC40967_RS27455 or WP_000737342.1

Taurine and hypotaurine metabolism
1. 3-Sulfoalanine Carboxy-Lyase (LCYSTCBOXL), EC 4.1.1.15, 4.1.1.29
   L-cysteate(1-) + proton => Carbon dioxide + Taurine  (cytosol)
   Genes: WP_001295380.1 or WP_000978651.1
2. L-arginine:taurine amidinotransferase (TAUAT)
   L-arginine + Taurine <=> Ornithine + Taurocyamine  (cytosol)
   Genes: EC40967_RS13030 or EC40967_RS30320 or EC40967_RS14605 or EC40967_RS02965 or EC40967_RS20175

Histone phosphorylation
1. [Protein]-L-serine epimerase (LSERE)
   Protein serine <=> [Protein]-D-serine  (cytosol)
   Genes: WP_000201814.1 or EC40967_RS02855
2. ATP:protein-L-histidine N(pi)-phosphotransferase (PHPT)
   ATP + Protein histidine => ADP + proton + Protein N-pros-phosphohistidine  (cytosol)
   Genes: EC40967_RS07360 or EC40967_RS24715 or WP_000095707.1

Limonene and pinene degradation
1. cis-2-Methyl-5-isopropylhexa-2,5-dienal dehydrogenase (MIPHDDH)
   cis-2-Methyl-5-isopropylhexa-2,5-dienal + Water + Nicotinamide adenine dinucleotide <=> cis-2-Methyl-5-isopropylhexa-2,5-dienoic acid + 2 proton + Nicotinamide adenine dinucleotide - reduced  (cytosol)
   Genes: WP_001289165.1 or EC40967_RS05815 or WP_000799956.1
2. trans-2-Methyl-5-isopropylhexa-2,5-dienal dehydrogenase (TMIPHDH)
   Water + Nicotinamide adenine dinucleotide + trans-2-Methyl-5-isopropylhexa-2,5-dienal <=> 2 proton + Nicotinamide adenine dinucleotide - reduced + trans-2-Methyl-5-isopropylhexa-2,5-dienoic acid  (cytosol)
   Genes: WP_001289165.1 or EC40967_RS05815 or WP_000799956.1

Naphthalene degradation
1. Spore photoproduct lyase (EC 4.1.99.-) (NP2MSUCCS)
   2-Methylnaphthalene + Fumarate => Naphthyl-2-methyl-succinic acid  (cytosol)
   Genes: WP_001076997.1
2. Acetyl-CoA:acetoacetyl-CoA transferase, alpha subunit (EC 2.8.3.8) (SNCOAT), EC 2.8.3.-
   Naphthyl-2-methyl-succinic acid + Succinyl-CoA <=> Naphthyl-2-methyl-succinyl-CoA + Succinate  (cytosol)
   Genes: EC40967_RS16930 and EC40967_RS16930

D-Arginine and D-ornithine metabolism
1. Ornithine racemase (ORNR)
   Ornithine <=> D-ornithinium(1+)  (cytosol)
   Genes: EC40967_RS12515 or EC40967_RS03550

Cyanoamino acid metabolism
1. (Z)-phenylacetaldehyde-oxime hydro-lyase (PACALDOHL)
   (Z)-Phenylacetaldehyde oxime <=> Benzyl cyanide + Water  (cytosol)
   Genes: EC40967_RS02385 or WP_000197838.1 or EC40967_RS27720 or WP_001147310.1

CoA catabolism
1. (R)-Pantetheine Amidohydrolase (PNTEH), EC 3.5.1.92
   Water + pantetheine => cysteaminium + (R)-Pantothenate  (cytosol)
   Genes: WP_000368492.1 or EC40967_RS17205
2. ATP:Pantothenate 4-Phosphotransferase (r0679), EC 2.7.1.33
   N-[(R)-pantothenoyl]-L-cysteinate + ATP <=> N-((R)-4-Phosphopantothenoyl)-L-cysteine + ADP + proton  (cytosol)
   Genes: EC40967_RS02820

Lipoate metabolism
1. RE1944 (RE1944C), EC 2.3.1.65
   ATP + Lipoate <=> lipoyl-AMP(1-) + Diphosphate  (cytosol)
   Genes: EC40967_RS20040 or EC40967_RS20035

Carbon fixation in photosynthetic organisms
1. Sedoheptulose 1,7-bisphosphate 1-phosphohydrolase (S17BPH)
   Water + Sedoheptulose 1,7-bisphosphate => hydrogenphosphate + Sedoheptulose 7-phosphate  (cytosol)
   Genes: EC40967_RS01095

Isoquinoline alkaloid biosynthesis
1. S-Adenosyl-L-methionine:unsaturated-phospholipid methyltransferase (SALMMT)
   S-Adenosyl-L-methionine + Phospholipid olefinic fatty acid <=> S-Adenosyl-L-homocysteine + proton + Phospholipid methylene fatty acid  (cytosol)
   Genes: EC40967_RS03605

Selenoamino acid metabolism
1. Selenate Adenylyltransferase (SELADT), EC 2.7.7.4
   ATP + proton + selenate => Adenylylselenate + Diphosphate  (cytosol)
   Genes: WP_001371743.1
2. Selenophosphate Synthase (SELNPS), EC 2.7.9.3
   ATP + Water + Selenide => AMP + hydrogenphosphate + Selenophosphate  (cytosol)
   Genes: EC40967_RS17305 or (WP_000371928.1 or WP_001299203.1)